workspaceFinalTests12thSep (franciscozorrilla/Chalmers-iGEM2018): Starch and sucrose metabolism
Organism: an organism or community that the file does not name
24 reactions.

reaction | equation | compartment | EC | gene rule | PMID
maltose glucohydrolase | H2O + Maltose => 2 D-Glucose | system | 3.2.1.20 | - | -
AmylopectinTransport | H2O + Amylopectin <=> 5 D-Glucose | system | 3.2.1.55 | - | -
PullulanTransport | H2O + Pullulan <=> 6 D-Glucose | system | - | - | -
DextranTransport | H2O + Dextran <=> D-Glucose | system | - | - | -
GlycogenTransport | H2O + Glycogen <=> D-Glucose | system | - | - | -
1,4-beta-D-Glucan glucohydrolase | H2O + Cellulose => D-Glucose | system | 3.2.1.21 | - | -
1,4-alpha-D-Glucan glucanohydrolase | H2O + Starch => Dextrin | system | 3.2.1.1 | - | -
1,4-alpha-D-Glucan:orthophosphate alpha-D-glucosyltransferase | Phosphate + Starch => D-Glucose 1-phosphate + Amylose | system | 2.4.1.1 | - | -
CTP:alpha-D-glucose-1-phosphate cytidylyltransferase | CTP + D-Glucose 1-phosphate <=> Diphosphate + CDP-D-Glucose | system | 2.7.7.33 | - | -
ADP-glucose:1,4-alpha-D-glucan 4-alpha-D-glucosyltransferase | ADP-glucose => ADP + Amylose | system | 2.4.1.21 | - | -
ArabinogalactanTransport | H2O + Arabinogalactan <=> D-Arabinose + D-Galactose | system | 3.2.1.55 | - | -
FucosIsomerase | D-Arabinose => D-Ribulose | system | - | - | -
Ribulosekinase | ATP + D-Ribulose => ADP + D-Ribulose 1-phosphate | system | - | - | -
Ribulosealdolase | D-Ribulose 1-phosphate => Dihydroxyacetone phosphate + Glycolaldehyde | system | - | - | -
MucinOglycanTransport | H2O + Mucin O-glycan <=> N-Acetyl-D-glucosamine + D-Galactose + N-Acetyl-D-galactosamine | system | - | - | -
ChondroitinsulphateTransport | H2O + Chondroitin sulphate <=> D-Glucuronate + Sulfate + N-Acetyl-D-galactosamine | system | - | - | -
HyaluronanTransport | H2O + Hyaluronan <=> N-Acetyl-D-glucosamine + D-Glucuronate | system | - | - | -
HeparinTransport | H2O + Heparin <=> N-Acetyl-D-glucosamine + Sulfate | system | - | - | -
HomogalacturonanTransport | H2O + Homogalacturonan <=> D-Galacturonate | system | 3.2.1.55 | - | -
RhamnogalacturonanTransport | H2O + Rhamnogalacturonan <=> D-Galacturonate + L-Rhamnose | system | 3.2.1.55 | - | -
InulinTransport | H2O + Inulin <=> D-Fructose | system | - | - | -
ATP:D-fructose 6-phosphotransferase | ATP + D-Fructose <=> ADP + D-Fructose 6-phosphate | system | 2.7.1.1, 2.7.1.4 | - | -
LevanTransport | H2O + Levan <=> D-Fructose | system | - | - | -
MannanTransport | H2O + Mannan <=> D-Mannose | system | - | - | -